R Group Synthesis in an organism or community that the file does not name
Subsystem of Model Exported from COBRA Toolbox (davissineath/oncovirus-hpv), a genome-scale metabolic model of an organism or community that the file does not name. It holds 8 reactions.
The model file names no subsystems; reactions are grouped by the subsystem or pathway that their identifiers have in BiGG, VMH, KEGG or MetaCyc, so a group may be only a fragment of its pathway.

reaction | equation | compartment | EC | gene rule | PMID
ARTFR207: R group artificial flux | icosanoyl-CoA + 4 H+ -> fatty acyl-CoA | cytoplasm | - | - | -
RTOT_2: R total flux 2 position | fatty acyl-CoA + fatty acyl-CoA -> 2 fatty acyl-CoA | cytoplasm | - | - | -
ARTCOAL3: R group coenzyme a ligase | fatty acyl-CoA + H2O -> fatty acid anion + coenzyme A(4-) + 5 H+ | cytoplasm | - | - | -
ARTPLM3: R group to palmitate conversion | fatty acyl-CoA <-> 4 H+ + palmitoyl-CoA(4-) | cytoplasm | - | - | -
ARTFR31: R group artificial flux | 4 H+ + stearoyl-CoA(4-) -> fatty acyl-CoA | cytoplasm | - | - | -
ARTFR51: R group artificial flux | 4 H+ + tetracosanoyl-CoA(4-) -> fatty acyl-CoA | cytoplasm | - | - | -
ARTPLM3m: R group to palmitate conversion | fatty acyl-CoA <-> 4 H+ + palmitoyl-CoA(4-) | mitochondrion | - | - | -
ARTFR12: R group artificial flux (C16:1) | FADH2(2-) [mitochondrion] + 4 H+ [mitochondrion] + (E)-hexadec-2-enoyl-CoA(4-) [cytoplasm] -> fatty acyl-CoA [cytoplasm] + FAD [mitochondrion] | several | - | - | -